AGORA 1.03 Clostridium cadaveris AGR2141, a genome-scale metabolic model of Clostridium cadaveris AGR2141: subsystems with one or two reactions

Aminobenzoate degradation
- 4-hydroxybenzoate + H+ <-> CO2 + Phenol in the cytosol. 4 hydroxybenzoate carboxy lyase phenol forming, encoded by g.208696.CDS.2567.

Inositol phosphate metabolism
- 5-Deoxy glucuronic acid <-> 2-deoxy-5-keto-D-gluconic acid in the cytosol. 5-deoxy-glucuronate isomerase (EC 5.3.1.-), encoded by g.208696.CDS.2026.
- ATP + 2-deoxy-5-keto-D-gluconic acid -> ADP + 6-phosphonato-5-dehydro-2-deoxy-D-gluconate(3-) + H+ in the cytosol. 2-Deoxy-5-Keto-D-gluconate kinase (EC 2.7.1.92), encoded by unknown gene and g.208696.CDS.2026.

Phosphonate and phosphinate metabolism
- (2-Aminoethyl)phosphonate + pyruvate -> L-alanine + Phosphonoacetaldehyde in the cytosol. 2 aminoethylphosphonate pyruvate transaminase, encoded by g.208696.CDS.445.

Glutathione metabolism
- L-cysteinylglycine + H2O -> L-cysteine + Glycine in the cytosol. Alanyl Aminopeptidase (Cys-Gly) (EC 3.4.11.1, 3.4.11.2, 3.4.11.23), encoded by (g.208696.CDS.681 or g.208696.CDS.844) or g.208696.CDS.1131 or (g.208696.CDS.1999 or g.208696.CDS.1136) or (g.208696.CDS.1956 or g.208696.CDS.553).
- L-cysteinylglycine + L-glutamate(1-) -> Reduced glutathione + H2O in the cytosol. Gamma-glutamyltransferase, encoded by unknown gene.

tRNA Charging
- L-Glutamyl-tRNA(Glu) + H+ + NADPH -> L-Glutamate 1-semialdehyde + NADP+ + tRNA (Glu) in the cytosol. glutamyl-tRNA reductase (EC 1.2.1.70), encoded by g.208696.CDS.3180.
- ATP + L-glutamate(1-) + tRNA (Glu) -> AMP + L-Glutamyl-tRNA(Glu) + Diphosphate in the cytosol. Glutamyl-tRNA synthetase (EC 6.1.1, 6.1.1.17, 6.1.1.24), encoded by g.208696.CDS.709.

Tetrahydrobiopterin metabolism
- GTP + H2O -> 7,8-dihydroneopterin 3-triphosphate(4-) + Formate + H+ in the cytosol. GTP Cyclohydrolase I (EC 3.5.4.16), encoded by g.208696.CDS.1753.

Biosynthesis of siderophore group nonribosomal peptides
- H2O + Isochorismate -> 2,3-Dihydro-2,3-dihydroxybenzoate + pyruvate in the cytosol. isochorismatase (EC 3.3.2.1), encoded by g.208696.CDS.2081.

Lipopolysaccharide biosynthesis
- CTP + 3-Deoxy-D-manno-2-octulosonate -> CMP-3-deoxy-D-manno-octulosonate + Diphosphate in the cytosol. 3-deoxy-manno-octulosonate cytidylyltransferase (EC 2.7.7.38), encoded by g.208696.CDS.1664.

Taurine and hypotaurine metabolism
- L-cysteate(1-) + H+ -> CO2 + Taurine in the cytosol. 3-Sulfoalanine Carboxy-Lyase (EC 4.1.1.15, 4.1.1.29), encoded by g.208696.CDS.1247 or g.208696.CDS.3331.

Squalene and cholesterol synthesis
- ATP + (R)-mevalonate -> (R)-5-phosphonatomevalonate(3-) + ADP + H+ in the cytosol. Mevalonate Kinase (ATP) Cytosol, encoded by g.208696.CDS.2725.

O-Glycan degradation
- GT1b + H2O -> N-acetylneuraminate + GD1b in the cytosol. Sialidase, Cytosol (Neu2), encoded by g.208696.CDS.814.

Oxidative phosphorylation
- H2O + Diphosphate -> H+ + 2 phosphate in the cytosol. Inorganic Diphosphatase (EC 3.6.1.1), encoded by g.208696.CDS.1178.

Miscellaneous
- H2O + triphosphate(5-) -> H+ + phosphate + Diphosphate in the cytosol. Inorganic Triphosphatase (EC 3.6.1.25), no gene assigned.
- Hydrogen peroxide + methanol -> formaldehyde + 2 H2O in the cytosol. Peroxidase (Multiple Substrates) (EC 1.11.1.21, 1.11.1.6, 1.11.1.7), encoded by g.208696.CDS.1642.

Vitamin A metabolism
- NAD+ + All-trans-Retinol <-> H+ + NADH + All-trans-Retinal in the cytosol. Retinol Dehydrogenase (All-Trans) (EC 1.1.1.1, 1.1.1.105), encoded by g.208696.CDS.659 or g.208696.CDS.586 or g.208696.CDS.391 or g.208696.CDS.2973 or g.208696.CDS.696 or g.208696.CDS.1686 or g.208696.CDS.1945.

Selenoamino acid metabolism
- H2O + Se-Adenosylselenohomocysteine -> Adenosine + Selenohomocysteine in the cytosol. Se-Adenosylselenohomocysteine Hydrolase (EC 3.3.1.1), encoded by g.208696.CDS.2081.
- ATP + H2O + Selenide -> AMP + phosphate + Selenophosphate in the cytosol. Selenophosphate Synthase (EC 2.7.9.3), encoded by g.208696.CDS.1019 or g.208696.CDS.1903.

Naphthalene degradation
- Naphthyl-2-methyl-succinic acid + Succinyl-CoA <-> Naphthyl-2-methyl-succinyl-CoA + Succinate in the cytosol. Acetyl-CoA:acetoacetyl-CoA transferase, alpha subunit (EC 2.8.3.8), encoded by unknown gene and g.208696.CDS.2731.

Plant polysaccharide degradation
- H2O + Sucrose -> D-Fructose + D-glucose in the cytosol. sucrose hydrolyzing enzyme (EC 2.4.1.10, 2.4.1.4, 2.4.1.9), encoded by g.208696.CDS.309.

Others
- H2O + Peptide-L-methionine + Oxidized thioredoxin <-> Peptide-L-methionine (R)-S-oxide + Reduced thioredoxin in the cytosol. Peptide-methionine thioredoxin-disulfide S-oxidoreductase, encoded by g.208696.CDS.2514.

Sulfur metabolism
- H+ + NADPH + Oxidized thioredoxin <-> NADP+ + Reduced thioredoxin in the cytosol. Thioredoxin reductase (EC 1.8.1.9), encoded by g.208696.CDS.686 or g.208696.CDS.698.
- 2 Reduced glutathione + thiosulfate(2-) <-> Oxidized glutathione + Hydrogen sulfide + Sulfite in the cytosol. Thiosulfate thiol sulfurtransferase, encoded by g.208696.CDS.2918 or g.208696.CDS.2243 or g.208696.CDS.1047 or g.208696.CDS.2920 or g.208696.CDS.3191.

Unassigned
- D-Glyceraldehyde + H2O + NAD+ <-> D-glycerate + 2 H+ + NADH in the cytosol. D-Glyceraldehyde:NAD+ Oxidoreductase Ec:1.2.1.3, encoded by g.208696.CDS.319.
- ATP + D-glycerate -> 3-Phospho-D-glycerate + ADP + H+ in the cytosol. ATP:(R)-Glycerate 3-Phosphotransferase Ec:2.7.1.31, encoded by g.208696.CDS.2961 or g.208696.CDS.871.

Bile acid synthesis
- NAD+ + 5beta-cholestane-3alpha,7alpha,26-triol <-> H+ + NADH + 3alpha,7alpha-dihydroxy-5beta-cholestan-26-al in the cytosol. Alcohol Dehydrogenase Bile Acid Biosynthesis, encoded by g.208696.CDS.659 or g.208696.CDS.391 or g.208696.CDS.2973 or g.208696.CDS.586 or g.208696.CDS.1686 or g.208696.CDS.696 or g.208696.CDS.1945.